KBase model GCF_000276685.1: Fatty acid biosynthesis
Organism: Taylorella equigenitalis ATCC 35865
27 reactions and 7 genes.
The model file names no subsystems; reactions are grouped by the subsystem or pathway that their identifiers have in BiGG, VMH, KEGG or MetaCyc, so a group may be only a fragment of its pathway.

1. biotin-carboxyl-carrier-protein:carbon-dioxide ligase (ADP-forming) (rxn06672_c0), EC 6.3.4.14
   ATP + H2CO3 + Holo-[carboxylase] <-> ADP + Phosphate + H+ + Carboxybiotin-carboxyl-carrier protein  (cytosol)
   Genes: KUI_RS06955 and KUI_RS06950

2. Dodecanoyl-[acyl-carrier protein]:malonyl-CoA C-acyltransferase(decarboxylating, oxoacyl- and enoyl-reducing) (rxn05324_c0), EC 1.3.1.9, 2.3.1.86
   NADH + 2 H+ + (2E)-Dodecenoyl-[acp] -> NAD + Dodecanoyl-ACP  (cytosol)
   Genes: KUI_RS01555

3. dodecanoyl-[acyl-carrier-protein]:malonyl-[acyl-carrier-protein] C-acyltransferase (decarboxylating) (rxn05345_c0), EC 2.3.1.179, 2.3.1.180, 2.3.1.41
   Dodecanoyl-ACP + Malonyl-acyl-carrierprotein- -> CO2 + 3-oxotetradecanoyl-acp + ACP  (cytosol)
   Genes: KUI_RS02475 and KUI_RS02455

4. (3R)-3-Hydroxytetradecanoyl-[acyl-carrier-protein]:NADP+ oxidoreductase (rxn05342_c0), EC 1.1.1.100, 2.3.1.85, 2.3.1.86
   NADP + HMA <-> NADPH + 3-oxotetradecanoyl-acp  (cytosol)
   Genes: KUI_RS02465

5. [Acyl-carrier-protein] acetyltransferase (rxn05458_c0)
   CoA + H+ + hexadecanoyl-acp <-> Palmitoyl-CoA + ACP  (cytosol)
   Genes: KUI_RS02460

6. Malonyl-CoA:[acyl-carrier-protein] S-malonyltransferase (rxn05465_c0), EC 2.3.1.39, 2.3.1.85, 2.3.1.86
   H+ + Malonyl-CoA + ACP <-> CoA + Malonyl-acyl-carrierprotein-  (cytosol)
   Genes: KUI_RS02460

7. butyryl-[acyl-carrier protein]:malonyl-[acyl-carrier-protein] C-acyltransferase (decarboxylating) (rxn05346_c0), EC 2.3.1.179, 2.3.1.180, 2.3.1.41
   Butyryl-ACP + Malonyl-acyl-carrierprotein- -> CO2 + 3-Oxohexanoyl-[acp] + ACP  (cytosol)
   Genes: KUI_RS02455 and KUI_RS02475

8. (3R)-3-Hydroxyhexanoyl-[acyl-carrier-protein]:NADP+ oxidoreductase (rxn05337_c0), EC 1.1.1.100, 2.3.1.85, 2.3.1.86
   NADP + D-3-Hydroxyhexanoyl-[acp] <-> NADPH + 3-Oxohexanoyl-[acp]  (cytosol)
   Genes: KUI_RS02465

9. acetyl-CoA:[acyl-carrier-protein] S-acetyltransferase (rxn05349_c0), EC 2.3.1.179, 2.3.1.180, 2.3.1.38
   Acetyl-CoA + ACP <-> CoA + Acetyl-ACP  (cytosol)
   Genes: KUI_RS02455 and KUI_RS02475

10. Acyl-[acyl-carrier-protein]:malonyl-[acyl-carrier-protein] C-acyltransferase (decarboxylating) (rxn05347_c0), EC 2.3.1.179, 2.3.1.180, 2.3.1.41
   Malonyl-acyl-carrierprotein- + Acetyl-ACP -> CO2 + Acetoacetyl-ACP + ACP  (cytosol)
   Genes: KUI_RS02475 and KUI_RS02455

11. (3R)-3-Hydroxybutanoyl-[acyl-carrier protein]:NADP+ oxidoreductase (rxn05339_c0), EC 1.1.1.100, 2.3.1.85, 2.3.1.86
   NADP + (R)-3-Hydroxybutanoyl-[acyl-carrier protein] <-> NADPH + Acetoacetyl-ACP  (cytosol)
   Genes: KUI_RS02465

12. fatty-acyl-ACP synthase (n-C14:0ACP), mitochondrial (rxn09436_c0)
   H2O + 2 NADP + CO2 + Myristoyl-ACP + ACP -> 2 NADPH + 2 H+ + Dodecanoyl-ACP + Malonyl-acyl-carrierprotein-  (cytosol)

13. hexanoyl-[acyl-carrier protein]:malonyl-[acyl-carrier-protein] C-acyltransferase (decarboxylating) (rxn05350_c0), EC 2.3.1.179, 2.3.1.180, 2.3.1.41
   H+ + Hexanoyl-ACP + Malonyl-acyl-carrierprotein- -> CO2 + 3-oxooctanoyl-acp + ACP  (cytosol)
   Genes: KUI_RS02475 and KUI_RS02455

14. (3R)-3-Hydroxyoctanoyl-[acyl-carrier-protein]:NADP+ oxidoreductase (rxn05341_c0), EC 1.1.1.100, 2.3.1.85, 2.3.1.86
   NADP + (R)-3-Hydroxyoctanoyl-[acyl-carrier protein] <-> NADPH + H+ + 3-oxooctanoyl-acp  (cytosol)
   Genes: KUI_RS02465

15. Decanoyl-[acyl-carrier protein]:malonyl-[acyl-carrier-protein] C-acyltransferase (decarboxylating) (rxn05348_c0), EC 2.3.1.179, 2.3.1.180, 2.3.1.41
   Decanoyl-ACP + Malonyl-acyl-carrierprotein- -> CO2 + 3-oxododecanoyl-acp + ACP  (cytosol)
   Genes: KUI_RS02455 and KUI_RS02475

16. (3R)-3-Hydroxydodecanoyl-[acyl-carrier-protein]:NADP+ oxidoreductase (rxn05340_c0), EC 1.1.1.100, 2.3.1.85, 2.3.1.86
   NADP + D-3-Hydroxydodecanoyl-[acp] <-> NADPH + 3-oxododecanoyl-acp  (cytosol)
   Genes: KUI_RS02465

17. Tetradecanoyl-[acyl-carrier protein]:malonyl-[acyl-carrier-protein] C-acyltransferase (decarboxylating) (rxn05344_c0), EC 2.3.1.179, 2.3.1.180, 2.3.1.41
   Myristoyl-ACP + Malonyl-acyl-carrierprotein- -> CO2 + 3-oxohexadecanoyl-acp + ACP  (cytosol)
   Genes: KUI_RS02455 and KUI_RS02475

18. (3R)-3-Hydroxypalmitoyl-[acyl-carrier-protein]:NADP+ oxidoreductase (rxn05336_c0), EC 1.1.1.100, 2.3.1.85, 2.3.1.86
   NADP + R-3-hydroxypalmitoyl-acyl-carrierprotein- <-> NADPH + 3-oxohexadecanoyl-acp  (cytosol)
   Genes: KUI_RS02465

19. Octanoyl-[acyl-carrier protein]:malonyl-[acyl-carrier-protein] C-acyltransferase (decarboxylating) (rxn05343_c0), EC 2.3.1.179, 2.3.1.180, 2.3.1.41
   Octanoyl-ACP + Malonyl-acyl-carrierprotein- -> CO2 + 3-oxodecanoyl-acp + ACP  (cytosol)
   Genes: KUI_RS02455 and KUI_RS02475

20. (3R)-3-Hydroxydecanoyl-[acyl-carrier-protein]:NADP+ oxidoreductase (rxn05338_c0), EC 1.1.1.100, 2.3.1.85, 2.3.1.86
   NADP + (R)-3-Hydroxydecanoyl-[acyl-carrier protein] <-> NADPH + H+ + 3-oxodecanoyl-acp  (cytosol)
   Genes: KUI_RS02465

21. Decanoyl-[acyl-carrier protein]:malonyl-CoA C-acyltransferase(decarboxylating, oxoacyl- and enoyl-reducing) (rxn05327_c0), EC 1.3.1.9, 2.3.1.86
   NADH + 2 H+ + (2E)-Decenoyl-[acp] -> NAD + Decanoyl-ACP  (cytosol)
   Genes: KUI_RS01555

22. Butyryl-[acyl-carrier protein]:malonyl-CoA C-acyltransferase(decarboxylating, oxoacyl- and enoyl-reducing) (rxn05322_c0), EC 1.3.1.9, 2.3.1.86
   NADH + 2 H+ + But-2-enoyl-[acyl-carrier protein] -> NAD + Butyryl-ACP  (cytosol)
   Genes: KUI_RS01555

23. rxn07579 (rxn07579_c0), EC 1.3.1.-, 1.3.1.9
   NADH + H+ + (2E)-Octadecenoyl-[acp] <-> NAD + Stearoyl-[acyl-carrier protein]  (cytosol)
   Genes: KUI_RS01555

24. Octanoyl-[acyl-carrier protein]:malonyl-CoA C-acyltransferase(decarboxylating, oxoacyl- and enoyl-reducing) (rxn05325_c0), EC 1.3.1.9, 2.3.1.86
   NADH + H+ + (2E)-Octenoyl-[acp] -> NAD + Octanoyl-ACP  (cytosol)
   Genes: KUI_RS01555

25. Hexadecanoyl-[acyl-carrier protein]:malonyl-CoA C-acyltransferase(decarboxylating, oxoacyl- and enoyl-reducing) (rxn05328_c0), EC 1.3.1.9, 2.3.1.86
   NADH + H+ + (2E)-Hexadecenoyl-[acp] -> NAD + hexadecanoyl-acp  (cytosol)
   Genes: KUI_RS01555

26. Tetradecanoyl-[acyl-carrier protein]:malonyl-CoA C-acyltransferase(decarboxylating, oxoacyl- and enoyl-reducing) (rxn05323_c0), EC 1.3.1.9, 2.3.1.86
   NADH + 2 H+ + (2E)-Tetradecenoyl-[acp] -> NAD + Myristoyl-ACP  (cytosol)
   Genes: KUI_RS01555

27. Hexanoyl-[acyl-carrier protein]:malonyl-CoA C-acyltransferase(decarboxylating, oxoacyl- and enoyl-reducing) (rxn05326_c0), EC 1.3.1.9, 2.3.1.86
   NADH + H+ + (2E)-Hexenoyl-[acp] -> NAD + Hexanoyl-ACP  (cytosol)
   Genes: KUI_RS01555

Genes: KUI_RS02455, KUI_RS02475, KUI_RS06955, KUI_RS06950, KUI_RS01555, KUI_RS02460, KUI_RS02465